Organism: Homo sapiens
Category: Metabolic

## Description
A triglyceride (TG, triacylglycerol, TAG, or triacylglyceride) is an ester derived from glycerol and three fatty acids. Triglycerides are the main constituents of body fat in humans and other animals, as well as vegetable fat. They are also present in the blood to enable the bidirectional transference of adipose fat and blood glucose from the liver, and are a major component of human skin oils. (Wikipedia) De novo biosynthesis of triglycerides is also known as the phosphatidic acid pathway, and it is mainly associated with the liver and adipose tissue. All membrane-localized enzymes are coloured dark green in the image. First, dihydroxyacetone phosphate (or glycerone phosphate) from glycolysis is used by the cytosolic enzyme glycerol-3-phosphate dehydrogenase [NAD(+)] to synthesize sn-glycerol 3-phosphate. Second, the mitochondrial outer membrane enzyme glycerol-3-phosphate acyltransferase esterifies an acyl-group to the sn-1 position of sn-glycerol 3-phosphate to form 1-acyl-sn-glycerol 3-phosphate (lysophosphatidic acid or LPA). The next three steps are localized to the endoplasmic reticulum membrane. The enzyme 1-acyl-sn-glycerol-3-phosphate acyltransferase converts LPA into phosphatidic acid (1,2-diacyl-sn-glycerol 3-phosphate) by esterifying an acyl-group to the sn-2 position of the glycerol backbone. Next, magnesium-dependent phosphatidate phosphatase catalyzes the conversion of phosphatidic acid into diacylglycerol. Last, the enzyme diacylglycerol O-acyltransferase synthesizes triacylglycerol from diacylglycerol and a fatty acyl-CoA.

## Proteins
Glycerol-3-phosphate acyltransferase 1, mitochondrial (GPAM, Q9HCL2); Glycerol-3-phosphate dehydrogenase [NAD(+)], cytoplasmic (GPD1, P21695); 1-acyl-sn-glycerol-3-phosphate acyltransferase alpha (AGPAT1, Q99943); Diacylglycerol O-acyltransferase 1 (DGAT1, O75907); Phosphatidate phosphatase LPIN1 (LPIN1, Q14693)

## Metabolites
Adrenoyl-CoA; Coenzyme A; DG(18:3(6Z,9Z,12Z)/22:4(7Z,10Z,13Z,16Z)/0:0); Dihydroxyacetone phosphate; Glycerol 3-phosphate; Hydrogen Ion; LPA(18:3(6Z,9Z,12Z)/0:0); NAD; NADH; PA(18:3(6Z,9Z,12Z)/22:4(7Z,10Z,13Z,16Z)); Phosphate; TG(18:3(6Z,9Z,12Z)/22:4(7Z,10Z,13Z,16Z)/22:4(7Z,10Z,13Z,16Z)); Water; gamma-Linolenoyl-CoA

## Reactions
1. NADH + Dihydroxyacetone phosphate + Hydrogen Ion => NAD + Glycerol 3-phosphate; catalyst: Glycerol-3-phosphate dehydrogenase [NAD(+)], cytoplasmic (GPD1)
2. gamma-Linolenoyl-CoA + Glycerol 3-phosphate => Coenzyme A + LPA(18:3(6Z,9Z,12Z)/0:0); catalyst: Glycerol-3-phosphate acyltransferase 1, mitochondrial (GPAM)
3. LPA(18:3(6Z,9Z,12Z)/0:0) + Adrenoyl-CoA => Coenzyme A + PA(18:3(6Z,9Z,12Z)/22:4(7Z,10Z,13Z,16Z)); catalyst: 1-acyl-sn-glycerol-3-phosphate acyltransferase alpha (AGPAT1)
4. Water + PA(18:3(6Z,9Z,12Z)/22:4(7Z,10Z,13Z,16Z)) => DG(18:3(6Z,9Z,12Z)/22:4(7Z,10Z,13Z,16Z)/0:0) + Phosphate; catalyst: Phosphatidate phosphatase LPIN1 (LPIN1)
5. DG(18:3(6Z,9Z,12Z)/22:4(7Z,10Z,13Z,16Z)/0:0) + Adrenoyl-CoA => Coenzyme A + TG(18:3(6Z,9Z,12Z)/22:4(7Z,10Z,13Z,16Z)/22:4(7Z,10Z,13Z,16Z)); catalyst: Diacylglycerol O-acyltransferase 1 (DGAT1)

## Linked pathways
Glycolysis via Dihydroxyacetone phosphate

## References
PMID 18238778, PMID 21873652, PMID 16214399, PMID 8944226, PMID 24549054, PMID 7772607, PMID 14702039, PMID 17974005

Pathway: De Novo Triacylglycerol Biosynthesis TG(18:3(6Z,9Z,12Z)/22:4(7Z,10Z,13Z,16Z)/22:4(7Z,10Z,13Z,16Z)) (SMP0024636, PW025511)